One subsystem of 1348662.3 (emmamglass/PATHGENN), a genome-scale metabolic model of Corynebacterium argentoratense DSM 44202: 6 reactions and 8 genes.
The model file names no subsystems; reactions are grouped by the subsystem or pathway that their identifiers have in BiGG, VMH, KEGG or MetaCyc, so a group may be only a fragment of its pathway.
Identifiers like dau:Daud_2046 are KEGG genes, often of other species, which seem to stand in for this genome's matching genes.

1. 5'-deoxy-5-fluorocytidine aminohydrolase, EC 3.5.4.5
   5'-Deoxy-5-fluorocytidine + H2O + H+ <-> Doxifluridine + NH3  (cytosol)
   Genes: dau:Daud_2046

2. 6-Methylthiopurine 5'-Monophosphate Ribonucleotide:Diphosphate Phospho-D-Ribosyltransferase, EC 2.4.2.8
   6-Methylmercaptopurine + PRPP <-> 6-Methylthioinosine-5'-monophosphate + PPi + H+  (cytosol)
   Genes: caz:CARG_08735

3. 6-Thioinosine 5'-Monophosphate:Diphosphate Phospho-D-Ribosyltransferase, EC 2.4.2.8
   Mercaptopurine + PRPP <-> 6-Thioinosine 5'-monophosphate + PPi + H+  (cytosol)
   Genes: caz:CARG_08735

4. 6-thioinosine 5'-monophosphate:NAD+ oxidoreductase, EC 1.1.1.205
   NAD + 6-Thioinosine 5'-monophosphate + H2O <-> 6-Thioxanthine 5'-monophosphate + NADH + H+  (cytosol)
   Genes: izh:FEM41_23340 or caz:CARG_08015 or caz:CARG_08020

5. 6-Thioxanthine 5'-Monophosphate:L-Glutamine Amido-Ligase (Amp-Forming), EC 6.3.5.2
   H2O + ATP + L-Glutamine + 6-Thioxanthine 5'-monophosphate <-> 6-Thioguanosine monophosphate + PPi + AMP + L-Glutamate + 3 H+  (cytosol)
   Genes: caz:CARG_04980 or caz:CARG_08010 or caz:CARG_04985

6. 6-Thioguanosine Monophosphate:Diphosphate Phospho-D-Ribosyltransferase, EC 2.4.2.8
   Thioguanine + PRPP <-> PPi + H+ + 6-Thioguanosine monophosphate  (cytosol)
   Genes: caz:CARG_08735

Subsystem: Drug metabolism - other enzymes